A KEGG organism pathway
Organism: Flavobacterium pectinovorum (Prokaryotes > Bacteria > Bacteroidota > Flavobacterium)
The steps and any description are KEGG's general ones. This genome's genes are matched to them by orthology.

[Reactions]
  2-Hydroxymuconate <=> gamma-Oxalocrotonate (R03966, EC 5.3.2.6). Catalysed by 4-oxalocrotonate tautomerase: Q1W71_02795, pptA (Q1W71_05580).
  2-Hydroxy-5-methyl-cis,cis-muconate <=> 2-Oxo-5-methyl-cis-muconate (R05389, EC 5.3.2.6). Catalysed by 4-oxalocrotonate tautomerase: Q1W71_02795, pptA.
  5-Carboxymethyl-2-hydroxymuconate <=> 5-Carboxy-2-oxohept-3-enedioate (R04379, EC 5.3.3.10). Catalysed by 5-carboxymethyl-2-hydroxymuconate isomerase: Q1W71_02035.
  epsilon-Caprolactone => 6-Hydroxyhexanoic acid. epsilon-Caprolactone + H2O <=> 6-Hydroxyhexanoic acid (R03751, EC 3.1.1.17). Catalysed by gluconolactonase: Q1W71_07005.

The pathway described above: Degradation of aromatic compounds - Flavobacterium pectinovorum
KEGG pathway fpec01220
Class: Pathway map
